Path2Models BMID000000141314: Tyrosine metabolism
Organism: Vibrio cholerae serotype O1 (strain M66-2)
15 reactions and 18 genes.
The model assigns no subsystems; reactions are grouped by the KEGG pathway of their KEGG reaction, so a group may be only a fragment of its pathway. Arrows are two-way because the pipeline did not curate directions.

1. Succinate-semialdehyde:NADP+ oxidoreductase (MNXR4910_i), EC 1.2.1.16, 1.2.1.79
   2 H(+) + succinate(2-) + NADPH <-> 4-oxobutanoate + H2O + NADP(+)  (intracellular)
   Genes: VCM66_1684 or MetaCyc_GJAW_1746_MONOMER

2. Succinate-semialdehyde:NAD+ oxidoreductase (MNXR4909_i), EC 1.2.1.16, 1.2.1.24
   2 H(+) + NADH(2-) + succinate(2-) <-> 4-oxobutanoate + H2O + NAD(+)  (intracellular)
   Genes: VCM66_1684

3. 3,4-dihydroxyphenylethyleneglycol:NAD+ oxidoreductase (MNXR111_i), EC 1.1.1.1
   3,4-dihydroxyphenylethyleneglycol + NAD(+) <-> H(+) + NADH(2-) + 3,4-dihydroxymandelaldehyde  (intracellular)
   Genes: VCM66_1957 or MetaCyc_GJAW_2020_MONOMER

4. 3,4-Dihydroxymandelaldehyde:NAD+ oxidoreductase (MNXR117_i), EC 1.2.1.3, 1.2.1.5
   H(+) + H(+) + NADH(2-) + 3,4-dihydroxymandelate <-> 3,4-dihydroxymandelaldehyde + H2O + NAD(+)  (intracellular)
   Genes: MetaCyc_GJAW_3793_MONOMER or MetaCyc_GJAW_835_MONOMER or MetaCyc_GJAW_1805_MONOMER

5. 3,4-Dihydroxyphenylacetaldehyde:NAD+ oxidoreductase (MNXR115_i), EC 1.2.1.29, 1.2.1.3, 1.2.1.5
   2 H(+) + NADH(2-) + (3,4-dihydroxyphenyl)acetate <-> 3,4-dihydroxyphenylacetaldehyde + H2O + NAD(+)  (intracellular)
   Genes: MetaCyc_GJAW_3793_MONOMER or MetaCyc_GJAW_835_MONOMER or MetaCyc_GJAW_1805_MONOMER

6. 3-Methoxy-4-hydroxyphenylglycolaldehyde:NAD+ oxidoreductase (MNXR177_i), EC 1.2.1.3, 1.2.1.5
   2 H(+) + NADH(2-) + vanillylmandelate <-> 3-methoxy-4-hydroxyphenylglycolaldehyde + H2O + NAD(+)  (intracellular)
   Genes: MetaCyc_GJAW_3793_MONOMER or MetaCyc_GJAW_835_MONOMER or MetaCyc_GJAW_1805_MONOMER

7. 4-Hydroxyphenylethanol:NAD+ oxidoreductase (MNXR15629_i), EC 1.1.1.1, 1.1.1.90
   H(+) + NADH(2-) + (4-hydroxyphenyl)acetaldehyde <-> 2-(4-hydroxyphenyl)ethanol + NAD(+)  (intracellular)
   Genes: MetaCyc_GJAW_2020_MONOMER

8. 4-Maleylacetoacetate cis-trans-isomerase (MNXR3379_i), EC 5.2.1.2
   4-maleylacetoacetate <-> 4-fumarylacetoacetate(2-)  (intracellular)
   Genes: VCM66_1302 or MetaCyc_GJAW_1368_MONOMER

9. 4-fumarylacetoacetate fumarylhydrolase (MNXR2339_i), EC 3.7.1.2
   H2O + 4-fumarylacetoacetate(2-) <-> H(+) + acetoacetate + fumarate(2-)  (intracellular)
   Genes: VCM66_1301

10. Homogentisate:oxygen 1,2-oxidoreductase (decyclizing) (MNXR2959_i), EC 1.13.11.5
   H(+) + 4-maleylacetoacetate <-> homogentisate + dioxygen  (intracellular)
   Genes: VCM66_1300 or MetaCyc_GJAW_1366_MONOMER

11. 4-Hydroxyphenylpyruvate:oxygen oxidoreductase (hydroxylating,decarboxylating) (MNXR120_i), EC 1.13.11.27
   CO(2) + homogentisate <-> 3-(4-hydroxyphenyl)pyruvate + dioxygen  (intracellular)
   Genes: VCM66_1299 or MetaCyc_GJAW_1365_MONOMER

12. L-tyrosine:2-oxoglutarate aminotransferase (MNXR32524_i), EC 2.6.1.1, 2.6.1.5, 2.6.1.57, 2.6.1.9
   2-oxoglutarate + L-tyrosine zwitterion <-> 3-(4-hydroxyphenyl)pyruvate + L-glutamate  (intracellular)
   Genes: VCM66_A0472 or VCM66_1090 or VCM66_1248

13. L-Tyrosine:oxygen oxidoreductase (deaminating) (MNXR14134_i), EC 1.4.3.2
   H(+) + H2O + dioxygen + L-tyrosine zwitterion <-> H(+) + NH4(+) + 3-(4-hydroxyphenyl)pyruvate + hydrogen peroxide  (intracellular)
   Genes: VCM66_1090 or VCM66_1248 or VCM66_A0472

14. L-tyrosine:pyruvate aminotransferase (MNXR18726_i), EC 2.6.1.58
   pyruvate + L-tyrosine zwitterion <-> 3-(4-hydroxyphenyl)pyruvate + L-alanine zwitterion  (intracellular)
   Genes: VCM66_1090 or VCM66_1248 or VCM66_A0472

15. 5-Carboxymethyl-2-hydroxymuconate delta2,delta4-2-oxo,delta3-isomerase (MNXR41530_i), EC 5.3.3.10
   (3E)-5-oxopent-3-ene-1,2,5-tricarboxylate <-> 5-Carboxy-2-oxohept-3-enedioate  (intracellular)
   Genes: VCM66_2589